# Cardiolipin Biosynthesis CL(14:0/15:0/18:2(9Z,11Z)/i-20:0) (PW201124)

Organism: Homo sapiens
Category: Metabolic

## Summary
Cardiolipin (CL) is an important component of the inner mitochondrial membrane where it constitutes about 20% of the total lipid composition. It is essential for the optimal function of numerous enzymes that are involved in mitochondrial energy metabolism (Wikipedia). Cardiolipin biosynthesis occurs mainly in the mitochondria, but there also exists an alternative synthesis route for CDP-diacylglycerol that takes place in the endoplasmic reticulum. This second route may supplement this pathway. All membrane-localized enzymes are coloured dark green in the image. First, dihydroxyacetone phosphate (or glycerone phosphate) from glycolysis is used by the cytosolic enzyme glycerol-3-phosphate dehydrogenase [NAD(+)] to synthesize sn-glycerol 3-phosphate. Second, the mitochondrial outer membrane enzyme glycerol-3-phosphate acyltransferase esterifies an acyl-group to the sn-1 position of sn-glycerol 3-phosphate to form 1-acyl-sn-glycerol 3-phosphate (lysophosphatidic acid or LPA). Third, the enzyme 1-acyl-sn-glycerol-3-phosphate acyltransferase converts LPA into phosphatidic acid (PA or 1,2-diacyl-sn-glycerol 3-phosphate) by esterifying an acyl-group to the sn-2 position of the glycerol backbone. PA is then transferred to the inner mitochondrial membrane to continue cardiolipin synthesis. Fourth, magnesium-dependent phosphatidate cytidylyltransferase catalyzes the conversion of PA into CDP-diacylglycerol. Fifth, CDP-diacylglycerol--glycerol-3-phosphate 3-phosphatidyltransferase synthesizes phosphatidylglycerophosphate (PGP). Sixth, phosphatidylglycerophosphatase and protein-tyrosine phosphatase dephosphorylates PGP to form phosphatidylglycerol (PG). Last, cardiolipin synthase catalyzes the synthesis of cardiolipin by transferring a phosphatidyl group from a second CDP-diacylglycerol to PG. It requires a divalent metal cation cofactor.

## Reactions among these elements
1. Dihydroxyacetone phosphate + NADH => Glycerol 3-phosphate + NAD; catalyst: Glycerol-3-phosphate dehydrogenase [NAD(+)], cytoplasmic (GPD1)
2. CDP-DG(14:0/15:0) + Glycerol 3-phosphate => PGP(14:0/15:0) + Cytidine monophosphate; catalyst: CDP-diacylglycerol--glycerol-3-phosphate 3-phosphatidyltransferase, mitochondrial
3. Tetradecanoyl-CoA  + Glycerol 3-phosphate => Coenzyme A + LysoPA(14:0/0:0); catalyst: Glycerol-3-phosphate acyltransferase (GPAM), glycerol-3-phosphate acyltransferase
4. LysoPA(14:0/0:0) + Pentadecanoyl-CoA => Coenzyme A + PA(14:0/15:0); catalyst: 1-Acyl-sn-glycerol-3-phosphate acyltransferase epsilon

## Proteins
Glycerol-3-phosphate dehydrogenase [NAD(+)], cytoplasmic (GPD1, P21695); 1-Acyl-sn-glycerol-3-phosphate acyltransferase epsilon (AGPAT5, Q9NUQ2); Phosphatidate cytidylyltransferase 2 (CDS2, O95674); CDP-diacylglycerol--glycerol-3-phosphate 3-phosphatidyltransferase, mitochondrial (PGS1, Q32NB8); Phosphatidylglycerophosphatase and protein-tyrosine phosphatase 1 (PTPMT1, Q8WUK0); Cardiolipin synthase (CRLS1, Q9UJA2); Glycerol-3-phosphate acyltransferase

## Genes in the diagram
GPAM

## Metabolites
CDP-DG(14:0/15:0); CDP-DG(18:2(9Z,11Z)/i-20:0); Coenzyme A; Cytidine monophosphate; Cytidine triphosphate; Dihydroxyacetone phosphate; Glycerol 3-phosphate; Hydrogen Ion; LysoPA(14:0/0:0); NAD; NADH; PA(14:0/15:0); Pentadecanoyl-CoA; PG(16:0/16:0); PGP(14:0/15:0); Phosphate; Pyrophosphate; Tetradecanoyl-CoA ; Water

## References
PMID 16678169, PMID 21173190, PMID 22409430, PMID 18238778